One subsystem of ModelinRefCondition_eig3p (SystemsBioinformatics/cbmpy), a genome-scale metabolic model of an organism or community that the file does not name: 7 reactions.
The model file names no subsystems; reactions are grouped by the subsystem or pathway that their identifiers have in BiGG, VMH, KEGG or MetaCyc, so a group may be only a fragment of its pathway.

1. isocitrate dehydrogenase (NADP)
   NADP+ + Isocitrate => CO2 + NADPH + 2-Oxoglutarate  (cytosol)

2. 2 oxoglutarate decarboxylase, EC 4.1.1.71
   2-Oxoglutarate + H+ => CO2 + Succinic semialdehyde  (cytosol)

3. Succinate dehydrogenase, EC 1.3.5.1
   Succinate [cytosol] + FAD [cytosol] <=> FADH2 [extracellular space] + Fumarate [cytosol]

4. fumarase, EC 4.2.1.2
   H2O + Fumarate <=> L-Malate  (cytosol)

5. malate dehydrogenase, EC 1.1.1.299, 1.1.1.37
   NAD+ + L-Malate <=> H+ + NADH + Oxaloacetate  (cytosol)

6. citrate synthase, EC 2.3.3.1, 2.3.3.16, 2.3.3.3
   H2O + Acetyl-CoA + Oxaloacetate => H+ + CoA + Citrate  (cytosol)

7. succinyl-CoA synthetase (ADP-forming), EC 6.2.1.5
   ATP + CoA + Succinate <=> ADP + Phosphate + Succinyl-CoA  (cytosol)

Subsystem: Citric Acid Cycle